28026.0 (lanl/friendlyNets): D-Glutamine and D-glutamate metabolism
Organism: Bifidobacterium pseudocatenulatum
3 reactions and 3 genes.
The model file names no subsystems; reactions are grouped by the subsystem or pathway that their identifiers have in BiGG, VMH, KEGG or MetaCyc, so a group may be only a fragment of its pathway.

- UDP-MurNAc + ATP + L-Alanine → UDP-N-acetylmuramoyl-L-alanine + ADP + Phosphate + H+ in the cytosol. UDP-N-acetylmuramate:L-alanine ligase (ADP-forming) (EC 6.3.2.8), encoded by QTL81181.1.
- D-Glutamate + ATP + UDP-N-acetylmuramoyl-L-alanine → ADP + Phosphate + H+ + UDP-N-acetylmuramoyl-L-alanyl-D-glutamate in the cytosol. UDP-N-acetylmuramoyl-L-alanine:D-glutamate ligase(ADP-forming) (EC 6.3.2.9), encoded by QTL82563.1.
- L-Glutamate ⇌ D-Glutamate in the cytosol. glutamate racemase (EC 5.1.1.3), encoded by QTL81251.1.